SRR9275297.asm1 (Gibbons-Lab/2021_microbiome_course_data): Fructose and mannose metabolism
Organism: an organism or community that the file does not name
6 reactions and 4 genes.
The model file names no subsystems; reactions are grouped by the subsystem or pathway that their identifiers have in BiGG, VMH, KEGG or MetaCyc, so a group may be only a fragment of its pathway.

- ATP + D-Galactose -> ADP + D-Galactose 6-phosphate + H+ in the cytosol. A6PAG, encoded by k141_14_61.
- ATP + Beta D-Galactose -> ADP + D-Galactose 6-phosphate + H+ in the cytosol. A6PAG2, encoded by k141_14_61.
- ATP + Beta-D-fructose -> ADP + D-Fructose 6-phosphate + H+ in the cytosol. ABFPT2, no gene assigned.
- D-Fructose 1-phosphate <-> Dihydroxyacetone phosphate + D-Glyceraldehyde in the cytosol. D Fructose 1 phosphate D glyceraldehyde 3 phosphate lyase (EC 4.1.2.13), encoded by k141_59_73.
- GTP + H+ + D-Mannose 1-phosphate -> GDP-D-mannose + Diphosphate in the cytosol. Mannose 1 phosphate guanylyltransferase (EC 2.7.7.13), encoded by k141_26_9 or k141_32_19.
- NAD+ + D-Sorbitol -> D-Fructose + H+ + NADH in the cytosol. D sorbitol dehydrogenase  D fructose producing (EC 1.1.1.14, 1.1.1.15), no gene assigned.